28090.0 (lanl/friendlyNets): Citrate cycle (TCA cycle)
Organism: Acinetobacter lwoffii
11 reactions and 11 genes.
The model file names no subsystems; reactions are grouped by the subsystem or pathway that their identifiers have in BiGG, VMH, KEGG or MetaCyc, so a group may be only a fragment of its pathway.

1. (S)-malate:NAD+ oxidoreductase (rxn00248_c0), EC 1.1.1.299, 1.1.1.37
   L-Malate + NAD ⇌ NADH + Oxaloacetate + H+  (cytosol)
   Genes: QKU20627.1

2. acetyl-CoA:oxaloacetate C-acetyltransferase (thioester-hydrolysing) (rxn00256_c0), EC 2.3.3.1, 2.3.3.16, 2.3.3.3
   H2O + Acetyl-CoA + Oxaloacetate → CoA + H+ + Citrate  (cytosol)
   Genes: QKU22312.1

3. citrate hydro-lyase (cis-aconitate-forming) (rxn00974_c0), EC 4.2.1.3, 4.2.1.4
   Citrate ⇌ H2O + cis-Aconitate  (cytosol)
   Genes: QKU21389.1

4. isocitrate hydro-lyase (cis-aconitate-forming) (rxn01388_c0), EC 4.2.1.3
   Isocitrate ⇌ cis-Aconitate + H2O  (cytosol)
   Genes: QKU21389.1

5. Succinate:CoA ligase (ADP-forming) (rxn00285_c0), EC 6.2.1.5
   ATP + CoA + Succinate → ADP + Phosphate + Succinyl-CoA  (cytosol)
   Genes: QKU22303.1 and QKU22304.1

6. succinyl-CoA:enzyme N6-(dihydrolipoyl)lysine S-succinyltransferase (rxn01872_c0), EC 2.3.1.61
   Succinyl-CoA + Dihydrolipoamide ⇌ CoA + S-Succinyldihydrolipoamide  (cytosol)
   Genes: QKU22306.1

7. 3-Carboxy-1-hydroxypropyl-ThPP:lipoamde (rxn02376_c0), EC 1.2.4.2
   3-Carboxy-1-hydroxypropyl-ThPP + Lipoamide ⇌ S-Succinyldihydrolipoamide + TPP  (cytosol)
   Genes: QKU22307.1

8. 2-Oxoglutarate:Thiamin diphosphate 2-oxidoreductase(decarboxylating (rxn00441_c0), EC 1.2.4.2
   2-Oxoglutarate + TPP + H+ → CO2 + 3-Carboxy-1-hydroxypropyl-ThPP  (cytosol)
   Genes: QKU22307.1

9. (S)-malate hydro-lyase (fumarate-forming) (rxn00799_c0), EC 4.2.1.2
   L-Malate ⇌ H2O + Fumarate  (cytosol)
   Genes: QKU22716.1 or QKU21687.1

10. Isocitrate:NADP+ oxidoreductase (decarboxylating) (rxn01387_c0), EC 1.1.1.42
   NADP + Isocitrate ⇌ NADPH + H+ + Oxalosuccinate  (cytosol)
   Genes: QKU21197.1 or QKU20724.1

11. oxalosuccinate carboxy-lyase (2-oxoglutarate-forming) (rxn00199_c0), EC 1.1.1.42, 4.1.1.-
   Oxalosuccinate + H+ → CO2 + 2-Oxoglutarate  (cytosol)
   Genes: QKU21197.1 or QKU20724.1